Merged_Matrix_Aarash_Sampling (opencobra/cobratoolbox): Reactions with no subsystem (part 147 of 165)
Organism: Escherichia coli str. K-12 substr. MG1655
21493 reactions and 207 genes.

reaction | equation | compartment | EC | gene rule | PMID
tl_term_b2518_8_rib2 | 8 GTP C10H12N5O14P3 + 16 H2O + tl_term_b2518_8_rib_cplx → 8 EF-G.GDP + 8 EF-Tu.GDP + 8 RF1_mono_inact + 8 RF3_mono.GDP_inact + 8 Rrf_mono_inact + 8 arg1_tRNA + 8 b2518 [aa] + b2518_mRNA_2 + 8 GDP C10H12N5O11P2 + 24 H+ + 24 Phosphate + 8 rib_70 | several | - | - | -
tl_term_b2518_8_rib_RF2_1 | 8 RF2_mono + 8 RF3_mono.GDP + 8 Rrf_mono + rib_70_elo2_b2518_8_cplx ⇌ tl_term_b2518_8_rib_cplx2 | several | - | - | -
tl_term_b2518_8_rib_RF2_2 | 8 GTP C10H12N5O14P3 + 16 H2O + tl_term_b2518_8_rib_cplx2 → 8 EF-G.GDP + 8 EF-Tu.GDP + 8 RF2_mono_inact + 8 RF3_mono.GDP_inact + 8 Rrf_mono_inact + 8 arg1_tRNA + 8 b2518 [aa] + b2518_mRNA_2 + 8 GDP C10H12N5O11P2 + 24 H+ + 24 Phosphate + 8 rib_70 | several | - | - | -
tl_term_b2528_1_rib1 | RF1_mono + RF3_mono.GDP + Rrf_mono + rib_70_elo2_b2528_1_cplx ⇌ tl_term_b2528_1_rib_cplx | several | - | - | -
tl_term_b2528_1_rib2 | GTP C10H12N5O14P3 + 2 H2O + tl_term_b2528_1_rib_cplx → EF-G.GDP + EF-Tu.GDP + RF1_mono_inact + RF3_mono.GDP_inact + Rrf_mono_inact + b2528 [aa] + b2528_mRNA_2 + GDP C10H12N5O11P2 + 3 H+ + 3 Phosphate + rib_70 + val3_tRNA | several | - | - | -
tl_term_b2528_3_rib1 | 3 RF1_mono + 3 RF3_mono.GDP + 3 Rrf_mono + rib_70_elo2_b2528_3_cplx ⇌ tl_term_b2528_3_rib_cplx | several | - | - | -
tl_term_b2528_3_rib2 | 3 GTP C10H12N5O14P3 + 6 H2O + tl_term_b2528_3_rib_cplx → 3 EF-G.GDP + 3 EF-Tu.GDP + 3 RF1_mono_inact + 3 RF3_mono.GDP_inact + 3 Rrf_mono_inact + 3 b2528 [aa] + b2528_mRNA_2 + 3 GDP C10H12N5O11P2 + 9 H+ + 9 Phosphate + 3 rib_70 + 3 val3_tRNA | several | - | - | -
tl_term_b2528_6_rib1 | 6 RF1_mono + 6 RF3_mono.GDP + 6 Rrf_mono + rib_70_elo2_b2528_6_cplx ⇌ tl_term_b2528_6_rib_cplx | several | - | - | -
tl_term_b2528_6_rib2 | 6 GTP C10H12N5O14P3 + 12 H2O + tl_term_b2528_6_rib_cplx → 6 EF-G.GDP + 6 EF-Tu.GDP + 6 RF1_mono_inact + 6 RF3_mono.GDP_inact + 6 Rrf_mono_inact + 6 b2528 [aa] + b2528_mRNA_2 + 6 GDP C10H12N5O11P2 + 18 H+ + 18 Phosphate + 6 rib_70 + 6 val3_tRNA | several | - | - | -
tl_term_b2529_1_rib1 | RF1_mono + RF3_mono.GDP + Rrf_mono + rib_70_elo2_b2529_1_cplx ⇌ tl_term_b2529_1_rib_cplx | several | - | - | -
tl_term_b2529_1_rib2 | GTP C10H12N5O14P3 + 2 H2O + tl_term_b2529_1_rib_cplx → EF-G.GDP + EF-Tu.GDP + RF1_mono_inact + RF3_mono.GDP_inact + Rrf_mono_inact + b2529 [aa] + b2529_mRNA_2 + GDP C10H12N5O11P2 + 3 H+ + lys1_tRNA + 3 Phosphate + rib_70 | several | - | - | -
tl_term_b2529_1_rib_RF2_1 | RF2_mono + RF3_mono.GDP + Rrf_mono + rib_70_elo2_b2529_1_cplx ⇌ tl_term_b2529_1_rib_cplx2 | several | - | - | -
tl_term_b2529_1_rib_RF2_2 | GTP C10H12N5O14P3 + 2 H2O + tl_term_b2529_1_rib_cplx2 → EF-G.GDP + EF-Tu.GDP + RF2_mono_inact + RF3_mono.GDP_inact + Rrf_mono_inact + b2529 [aa] + b2529_mRNA_2 + GDP C10H12N5O11P2 + 3 H+ + lys1_tRNA + 3 Phosphate + rib_70 | several | - | - | -
tl_term_b2529_3_rib1 | 3 RF1_mono + 3 RF3_mono.GDP + 3 Rrf_mono + rib_70_elo2_b2529_3_cplx ⇌ tl_term_b2529_3_rib_cplx | several | - | - | -
tl_term_b2529_3_rib2 | 3 GTP C10H12N5O14P3 + 6 H2O + tl_term_b2529_3_rib_cplx → 3 EF-G.GDP + 3 EF-Tu.GDP + 3 RF1_mono_inact + 3 RF3_mono.GDP_inact + 3 Rrf_mono_inact + 3 b2529 [aa] + b2529_mRNA_2 + 3 GDP C10H12N5O11P2 + 9 H+ + 3 lys1_tRNA + 9 Phosphate + 3 rib_70 | several | - | - | -
tl_term_b2529_3_rib_RF2_1 | 3 RF2_mono + 3 RF3_mono.GDP + 3 Rrf_mono + rib_70_elo2_b2529_3_cplx ⇌ tl_term_b2529_3_rib_cplx2 | several | - | - | -
tl_term_b2529_3_rib_RF2_2 | 3 GTP C10H12N5O14P3 + 6 H2O + tl_term_b2529_3_rib_cplx2 → 3 EF-G.GDP + 3 EF-Tu.GDP + 3 RF2_mono_inact + 3 RF3_mono.GDP_inact + 3 Rrf_mono_inact + 3 b2529 [aa] + b2529_mRNA_2 + 3 GDP C10H12N5O11P2 + 9 H+ + 3 lys1_tRNA + 9 Phosphate + 3 rib_70 | several | - | - | -
tl_term_b2529_7_rib1 | 7 RF1_mono + 7 RF3_mono.GDP + 7 Rrf_mono + rib_70_elo2_b2529_7_cplx ⇌ tl_term_b2529_7_rib_cplx | several | - | - | -
tl_term_b2529_7_rib2 | 7 GTP C10H12N5O14P3 + 14 H2O + tl_term_b2529_7_rib_cplx → 7 EF-G.GDP + 7 EF-Tu.GDP + 7 RF1_mono_inact + 7 RF3_mono.GDP_inact + 7 Rrf_mono_inact + 7 b2529 [aa] + b2529_mRNA_2 + 7 GDP C10H12N5O11P2 + 21 H+ + 7 lys1_tRNA + 21 Phosphate + 7 rib_70 | several | - | - | -
tl_term_b2529_7_rib_RF2_1 | 7 RF2_mono + 7 RF3_mono.GDP + 7 Rrf_mono + rib_70_elo2_b2529_7_cplx ⇌ tl_term_b2529_7_rib_cplx2 | several | - | - | -
tl_term_b2529_7_rib_RF2_2 | 7 GTP C10H12N5O14P3 + 14 H2O + tl_term_b2529_7_rib_cplx2 → 7 EF-G.GDP + 7 EF-Tu.GDP + 7 RF2_mono_inact + 7 RF3_mono.GDP_inact + 7 Rrf_mono_inact + 7 b2529 [aa] + b2529_mRNA_2 + 7 GDP C10H12N5O11P2 + 21 H+ + 7 lys1_tRNA + 21 Phosphate + 7 rib_70 | several | - | - | -
tl_term_b2530_11_rib1 | 11 RF1_mono + 11 RF3_mono.GDP + 11 Rrf_mono + rib_70_elo2_b2530_11_cplx ⇌ tl_term_b2530_11_rib_cplx | several | - | - | -
tl_term_b2530_11_rib2 | 11 GTP C10H12N5O14P3 + 22 H2O + tl_term_b2530_11_rib_cplx → 11 EF-G.GDP + 11 EF-Tu.GDP + 11 RF1_mono_inact + 11 RF3_mono.GDP_inact + 11 Rrf_mono_inact + 11 b2530 [aa] + b2530_mRNA_2 + 11 GDP C10H12N5O11P2 + 33 H+ + 11 hisR_tRNA + 33 Phosphate + 11 rib_70 | several | - | - | -
tl_term_b2530_11_rib_RF2_1 | 11 RF2_mono + 11 RF3_mono.GDP + 11 Rrf_mono + rib_70_elo2_b2530_11_cplx ⇌ tl_term_b2530_11_rib_cplx2 | several | - | - | -
tl_term_b2530_11_rib_RF2_2 | 11 GTP C10H12N5O14P3 + 22 H2O + tl_term_b2530_11_rib_cplx2 → 11 EF-G.GDP + 11 EF-Tu.GDP + 11 RF2_mono_inact + 11 RF3_mono.GDP_inact + 11 Rrf_mono_inact + 11 b2530 [aa] + b2530_mRNA_2 + 11 GDP C10H12N5O11P2 + 33 H+ + 11 hisR_tRNA + 33 Phosphate + 11 rib_70 | several | - | - | -
tl_term_b2530_1_rib1 | RF1_mono + RF3_mono.GDP + Rrf_mono + rib_70_elo2_b2530_1_cplx ⇌ tl_term_b2530_1_rib_cplx | several | - | - | -
tl_term_b2530_1_rib2 | GTP C10H12N5O14P3 + 2 H2O + tl_term_b2530_1_rib_cplx → EF-G.GDP + EF-Tu.GDP + RF1_mono_inact + RF3_mono.GDP_inact + Rrf_mono_inact + b2530 [aa] + b2530_mRNA_2 + GDP C10H12N5O11P2 + 3 H+ + hisR_tRNA + 3 Phosphate + rib_70 | several | - | - | -
tl_term_b2530_1_rib_RF2_1 | RF2_mono + RF3_mono.GDP + Rrf_mono + rib_70_elo2_b2530_1_cplx ⇌ tl_term_b2530_1_rib_cplx2 | several | - | - | -
tl_term_b2530_1_rib_RF2_2 | GTP C10H12N5O14P3 + 2 H2O + tl_term_b2530_1_rib_cplx2 → EF-G.GDP + EF-Tu.GDP + RF2_mono_inact + RF3_mono.GDP_inact + Rrf_mono_inact + b2530 [aa] + b2530_mRNA_2 + GDP C10H12N5O11P2 + 3 H+ + hisR_tRNA + 3 Phosphate + rib_70 | several | - | - | -
tl_term_b2530_23_rib1 | 23 RF1_mono + 23 RF3_mono.GDP + 23 Rrf_mono + rib_70_elo2_b2530_23_cplx ⇌ tl_term_b2530_23_rib_cplx | several | - | - | -
tl_term_b2530_23_rib2 | 23 GTP C10H12N5O14P3 + 46 H2O + tl_term_b2530_23_rib_cplx → 23 EF-G.GDP + 23 EF-Tu.GDP + 23 RF1_mono_inact + 23 RF3_mono.GDP_inact + 23 Rrf_mono_inact + 23 b2530 [aa] + b2530_mRNA_2 + 23 GDP C10H12N5O11P2 + 69 H+ + 23 hisR_tRNA + 69 Phosphate + 23 rib_70 | several | - | - | -
tl_term_b2530_23_rib_RF2_1 | 23 RF2_mono + 23 RF3_mono.GDP + 23 Rrf_mono + rib_70_elo2_b2530_23_cplx ⇌ tl_term_b2530_23_rib_cplx2 | several | - | - | -
tl_term_b2530_23_rib_RF2_2 | 23 GTP C10H12N5O14P3 + 46 H2O + tl_term_b2530_23_rib_cplx2 → 23 EF-G.GDP + 23 EF-Tu.GDP + 23 RF2_mono_inact + 23 RF3_mono.GDP_inact + 23 Rrf_mono_inact + 23 b2530 [aa] + b2530_mRNA_2 + 23 GDP C10H12N5O11P2 + 69 H+ + 23 hisR_tRNA + 69 Phosphate + 23 rib_70 | several | - | - | -
tl_term_b2531_1_rib1 | RF1_mono + RF3_mono.GDP + Rrf_mono + rib_70_elo2_b2531_1_cplx ⇌ tl_term_b2531_1_rib_cplx | several | - | - | -
tl_term_b2531_1_rib2 | GTP C10H12N5O14P3 + 2 H2O + tl_term_b2531_1_rib_cplx → EF-G.GDP + EF-Tu.GDP + RF1_mono_inact + RF3_mono.GDP_inact + Rrf_mono_inact + ala1_tRNA + b2531 [aa] + b2531_mRNA_2 + GDP C10H12N5O11P2 + 3 H+ + 3 Phosphate + rib_70 | several | - | - | -
tl_term_b2531_1_rib_RF2_1 | RF2_mono + RF3_mono.GDP + Rrf_mono + rib_70_elo2_b2531_1_cplx ⇌ tl_term_b2531_1_rib_cplx2 | several | - | - | -
tl_term_b2531_1_rib_RF2_2 | GTP C10H12N5O14P3 + 2 H2O + tl_term_b2531_1_rib_cplx2 → EF-G.GDP + EF-Tu.GDP + RF2_mono_inact + RF3_mono.GDP_inact + Rrf_mono_inact + ala1_tRNA + b2531 [aa] + b2531_mRNA_2 + GDP C10H12N5O11P2 + 3 H+ + 3 Phosphate + rib_70 | several | - | - | -
tl_term_b2531_4_rib1 | 4 RF1_mono + 4 RF3_mono.GDP + 4 Rrf_mono + rib_70_elo2_b2531_4_cplx ⇌ tl_term_b2531_4_rib_cplx | several | - | - | -
tl_term_b2531_4_rib2 | 4 GTP C10H12N5O14P3 + 8 H2O + tl_term_b2531_4_rib_cplx → 4 EF-G.GDP + 4 EF-Tu.GDP + 4 RF1_mono_inact + 4 RF3_mono.GDP_inact + 4 Rrf_mono_inact + 4 ala1_tRNA + 4 b2531 [aa] + b2531_mRNA_2 + 4 GDP C10H12N5O11P2 + 12 H+ + 12 Phosphate + 4 rib_70 | several | - | - | -
tl_term_b2531_4_rib_RF2_1 | 4 RF2_mono + 4 RF3_mono.GDP + 4 Rrf_mono + rib_70_elo2_b2531_4_cplx ⇌ tl_term_b2531_4_rib_cplx2 | several | - | - | -
tl_term_b2531_4_rib_RF2_2 | 4 GTP C10H12N5O14P3 + 8 H2O + tl_term_b2531_4_rib_cplx2 → 4 EF-G.GDP + 4 EF-Tu.GDP + 4 RF2_mono_inact + 4 RF3_mono.GDP_inact + 4 Rrf_mono_inact + 4 ala1_tRNA + 4 b2531 [aa] + b2531_mRNA_2 + 4 GDP C10H12N5O11P2 + 12 H+ + 12 Phosphate + 4 rib_70 | several | - | - | -
tl_term_b2531_9_rib1 | 9 RF1_mono + 9 RF3_mono.GDP + 9 Rrf_mono + rib_70_elo2_b2531_9_cplx ⇌ tl_term_b2531_9_rib_cplx | several | - | - | -
tl_term_b2531_9_rib2 | 9 GTP C10H12N5O14P3 + 18 H2O + tl_term_b2531_9_rib_cplx → 9 EF-G.GDP + 9 EF-Tu.GDP + 9 RF1_mono_inact + 9 RF3_mono.GDP_inact + 9 Rrf_mono_inact + 9 ala1_tRNA + 9 b2531 [aa] + b2531_mRNA_2 + 9 GDP C10H12N5O11P2 + 27 H+ + 27 Phosphate + 9 rib_70 | several | - | - | -
tl_term_b2531_9_rib_RF2_1 | 9 RF2_mono + 9 RF3_mono.GDP + 9 Rrf_mono + rib_70_elo2_b2531_9_cplx ⇌ tl_term_b2531_9_rib_cplx2 | several | - | - | -
tl_term_b2531_9_rib_RF2_2 | 9 GTP C10H12N5O14P3 + 18 H2O + tl_term_b2531_9_rib_cplx2 → 9 EF-G.GDP + 9 EF-Tu.GDP + 9 RF2_mono_inact + 9 RF3_mono.GDP_inact + 9 Rrf_mono_inact + 9 ala1_tRNA + 9 b2531 [aa] + b2531_mRNA_2 + 9 GDP C10H12N5O11P2 + 27 H+ + 27 Phosphate + 9 rib_70 | several | - | - | -
tl_term_b2551_12_rib1 | 12 RF1_mono + 12 RF3_mono.GDP + 12 Rrf_mono + rib_70_elo2_b2551_12_cplx ⇌ tl_term_b2551_12_rib_cplx | several | - | - | -
tl_term_b2551_12_rib2 | 12 GTP C10H12N5O14P3 + 24 H2O + tl_term_b2551_12_rib_cplx → 12 EF-G.GDP + 12 EF-Tu.GDP + 12 RF1_mono_inact + 12 RF3_mono.GDP_inact + 12 Rrf_mono_inact + 12 ala1_tRNA + 12 b2551 [aa] + b2551_mRNA_2 + 12 GDP C10H12N5O11P2 + 36 H+ + 36 Phosphate + 12 rib_70 | several | - | - | -
b2551_CONV2 | b2551_mRNA_2 → b2551_mRNA_1 | several | - | - | -
tl_term_b2551_12_rib_RF2_1 | 12 RF2_mono + 12 RF3_mono.GDP + 12 Rrf_mono + rib_70_elo2_b2551_12_cplx ⇌ tl_term_b2551_12_rib_cplx2 | several | - | - | -
tl_term_b2551_12_rib_RF2_2 | 12 GTP C10H12N5O14P3 + 24 H2O + tl_term_b2551_12_rib_cplx2 → 12 EF-G.GDP + 12 EF-Tu.GDP + 12 RF2_mono_inact + 12 RF3_mono.GDP_inact + 12 Rrf_mono_inact + 12 ala1_tRNA + 12 b2551 [aa] + b2551_mRNA_2 + 12 GDP C10H12N5O11P2 + 36 H+ + 36 Phosphate + 12 rib_70 | several | - | - | -
tl_term_b2551_1_rib1 | RF1_mono + RF3_mono.GDP + Rrf_mono + rib_70_elo2_b2551_1_cplx ⇌ tl_term_b2551_1_rib_cplx | several | - | - | -
tl_term_b2551_1_rib2 | GTP C10H12N5O14P3 + 2 H2O + tl_term_b2551_1_rib_cplx → EF-G.GDP + EF-Tu.GDP + RF1_mono_inact + RF3_mono.GDP_inact + Rrf_mono_inact + ala1_tRNA + b2551 [aa] + b2551_mRNA_2 + GDP C10H12N5O11P2 + 3 H+ + 3 Phosphate + rib_70 | several | - | - | -
tl_term_b2551_1_rib_RF2_1 | RF2_mono + RF3_mono.GDP + Rrf_mono + rib_70_elo2_b2551_1_cplx ⇌ tl_term_b2551_1_rib_cplx2 | several | - | - | -
tl_term_b2551_1_rib_RF2_2 | GTP C10H12N5O14P3 + 2 H2O + tl_term_b2551_1_rib_cplx2 → EF-G.GDP + EF-Tu.GDP + RF2_mono_inact + RF3_mono.GDP_inact + Rrf_mono_inact + ala1_tRNA + b2551 [aa] + b2551_mRNA_2 + GDP C10H12N5O11P2 + 3 H+ + 3 Phosphate + rib_70 | several | - | - | -
tl_term_b2551_24_rib1 | 24 RF1_mono + 24 RF3_mono.GDP + 24 Rrf_mono + rib_70_elo2_b2551_24_cplx ⇌ tl_term_b2551_24_rib_cplx | several | - | - | -
tl_term_b2551_24_rib2 | 24 GTP C10H12N5O14P3 + 48 H2O + tl_term_b2551_24_rib_cplx → 24 EF-G.GDP + 24 EF-Tu.GDP + 24 RF1_mono_inact + 24 RF3_mono.GDP_inact + 24 Rrf_mono_inact + 24 ala1_tRNA + 24 b2551 [aa] + b2551_mRNA_2 + 24 GDP C10H12N5O11P2 + 72 H+ + 72 Phosphate + 24 rib_70 | several | - | - | -
tl_term_b2551_24_rib_RF2_1 | 24 RF2_mono + 24 RF3_mono.GDP + 24 Rrf_mono + rib_70_elo2_b2551_24_cplx ⇌ tl_term_b2551_24_rib_cplx2 | several | - | - | -
tl_term_b2551_24_rib_RF2_2 | 24 GTP C10H12N5O14P3 + 48 H2O + tl_term_b2551_24_rib_cplx2 → 24 EF-G.GDP + 24 EF-Tu.GDP + 24 RF2_mono_inact + 24 RF3_mono.GDP_inact + 24 Rrf_mono_inact + 24 ala1_tRNA + 24 b2551 [aa] + b2551_mRNA_2 + 24 GDP C10H12N5O11P2 + 72 H+ + 72 Phosphate + 24 rib_70 | several | - | - | -
tl_term_b2557_1_rib1 | RF1_mono + RF3_mono.GDP + Rrf_mono + rib_70_elo2_b2557_1_cplx ⇌ tl_term_b2557_1_rib_cplx | several | - | - | -
tl_term_b2557_1_rib2 | GTP C10H12N5O14P3 + 2 H2O + tl_term_b2557_1_rib_cplx → EF-G.GDP + EF-Tu.GDP + RF1_mono_inact + RF3_mono.GDP_inact + Rrf_mono_inact + b2557 [aa] + b2557_mRNA_2 + GDP C10H12N5O11P2 + glyU_tRNA + 3 H+ + 3 Phosphate + rib_70 | several | - | - | -
b2557_CONV2 | b2557_mRNA_2 → b2557_mRNA_1 | several | - | - | -
tl_term_b2557_1_rib_RF2_1 | RF2_mono + RF3_mono.GDP + Rrf_mono + rib_70_elo2_b2557_1_cplx ⇌ tl_term_b2557_1_rib_cplx2 | several | - | - | -
tl_term_b2557_1_rib_RF2_2 | GTP C10H12N5O14P3 + 2 H2O + tl_term_b2557_1_rib_cplx2 → EF-G.GDP + EF-Tu.GDP + RF2_mono_inact + RF3_mono.GDP_inact + Rrf_mono_inact + b2557 [aa] + b2557_mRNA_2 + GDP C10H12N5O11P2 + glyU_tRNA + 3 H+ + 3 Phosphate + rib_70 | several | - | - | -
tl_term_b2557_38_rib1 | 38 RF1_mono + 38 RF3_mono.GDP + 38 Rrf_mono + rib_70_elo2_b2557_38_cplx ⇌ tl_term_b2557_38_rib_cplx | several | - | - | -
tl_term_b2557_38_rib2 | 38 GTP C10H12N5O14P3 + 76 H2O + tl_term_b2557_38_rib_cplx → 38 EF-G.GDP + 38 EF-Tu.GDP + 38 RF1_mono_inact + 38 RF3_mono.GDP_inact + 38 Rrf_mono_inact + 38 b2557 [aa] + b2557_mRNA_2 + 38 GDP C10H12N5O11P2 + 38 glyU_tRNA + 114 H+ + 114 Phosphate + 38 rib_70 | several | - | - | -
tl_term_b2557_38_rib_RF2_1 | 38 RF2_mono + 38 RF3_mono.GDP + 38 Rrf_mono + rib_70_elo2_b2557_38_cplx ⇌ tl_term_b2557_38_rib_cplx2 | several | - | - | -
tl_term_b2557_38_rib_RF2_2 | 38 GTP C10H12N5O14P3 + 76 H2O + tl_term_b2557_38_rib_cplx2 → 38 EF-G.GDP + 38 EF-Tu.GDP + 38 RF2_mono_inact + 38 RF3_mono.GDP_inact + 38 Rrf_mono_inact + 38 b2557 [aa] + b2557_mRNA_2 + 38 GDP C10H12N5O11P2 + 38 glyU_tRNA + 114 H+ + 114 Phosphate + 38 rib_70 | several | - | - | -
tl_term_b2557_76_rib1 | 76 RF1_mono + 76 RF3_mono.GDP + 76 Rrf_mono + rib_70_elo2_b2557_76_cplx ⇌ tl_term_b2557_76_rib_cplx | several | - | - | -
tl_term_b2557_76_rib2 | 76 GTP C10H12N5O14P3 + 152 H2O + tl_term_b2557_76_rib_cplx → 76 EF-G.GDP + 76 EF-Tu.GDP + 76 RF1_mono_inact + 76 RF3_mono.GDP_inact + 76 Rrf_mono_inact + 76 b2557 [aa] + b2557_mRNA_2 + 76 GDP C10H12N5O11P2 + 76 glyU_tRNA + 228 H+ + 228 Phosphate + 76 rib_70 | several | - | - | -
tl_term_b2557_76_rib_RF2_1 | 76 RF2_mono + 76 RF3_mono.GDP + 76 Rrf_mono + rib_70_elo2_b2557_76_cplx ⇌ tl_term_b2557_76_rib_cplx2 | several | - | - | -
tl_term_b2557_76_rib_RF2_2 | 76 GTP C10H12N5O14P3 + 152 H2O + tl_term_b2557_76_rib_cplx2 → 76 EF-G.GDP + 76 EF-Tu.GDP + 76 RF2_mono_inact + 76 RF3_mono.GDP_inact + 76 Rrf_mono_inact + 76 b2557 [aa] + b2557_mRNA_2 + 76 GDP C10H12N5O11P2 + 76 glyU_tRNA + 228 H+ + 228 Phosphate + 76 rib_70 | several | - | - | -
tl_term_b2559_10_rib1 | 10 RF1_mono + 10 RF3_mono.GDP + 10 Rrf_mono + rib_70_elo2_b2559_10_cplx ⇌ tl_term_b2559_10_rib_cplx | several | - | - | -
tl_term_b2559_10_rib2 | 10 GTP C10H12N5O14P3 + 20 H2O + tl_term_b2559_10_rib_cplx → 10 EF-G.GDP + 10 EF-Tu.GDP + 10 RF1_mono_inact + 10 RF3_mono.GDP_inact + 10 Rrf_mono_inact + 10 asp1_tRNA + 10 b2559 [aa] + b2559_mRNA_2 + 10 GDP C10H12N5O11P2 + 30 H+ + 30 Phosphate + 10 rib_70 | several | - | - | -
tl_term_b2559_10_rib_RF2_1 | 10 RF2_mono + 10 RF3_mono.GDP + 10 Rrf_mono + rib_70_elo2_b2559_10_cplx ⇌ tl_term_b2559_10_rib_cplx2 | several | - | - | -
tl_term_b2559_10_rib_RF2_2 | 10 GTP C10H12N5O14P3 + 20 H2O + tl_term_b2559_10_rib_cplx2 → 10 EF-G.GDP + 10 EF-Tu.GDP + 10 RF2_mono_inact + 10 RF3_mono.GDP_inact + 10 Rrf_mono_inact + 10 asp1_tRNA + 10 b2559 [aa] + b2559_mRNA_2 + 10 GDP C10H12N5O11P2 + 30 H+ + 30 Phosphate + 10 rib_70 | several | - | - | -
tl_term_b2559_1_rib1 | RF1_mono + RF3_mono.GDP + Rrf_mono + rib_70_elo2_b2559_1_cplx ⇌ tl_term_b2559_1_rib_cplx | several | - | - | -
tl_term_b2559_1_rib2 | GTP C10H12N5O14P3 + 2 H2O + tl_term_b2559_1_rib_cplx → EF-G.GDP + EF-Tu.GDP + RF1_mono_inact + RF3_mono.GDP_inact + Rrf_mono_inact + asp1_tRNA + b2559 [aa] + b2559_mRNA_2 + GDP C10H12N5O11P2 + 3 H+ + 3 Phosphate + rib_70 | several | - | - | -
tl_term_b2559_1_rib_RF2_1 | RF2_mono + RF3_mono.GDP + Rrf_mono + rib_70_elo2_b2559_1_cplx ⇌ tl_term_b2559_1_rib_cplx2 | several | - | - | -
tl_term_b2559_1_rib_RF2_2 | GTP C10H12N5O14P3 + 2 H2O + tl_term_b2559_1_rib_cplx2 → EF-G.GDP + EF-Tu.GDP + RF2_mono_inact + RF3_mono.GDP_inact + Rrf_mono_inact + asp1_tRNA + b2559 [aa] + b2559_mRNA_2 + GDP C10H12N5O11P2 + 3 H+ + 3 Phosphate + rib_70 | several | - | - | -
tl_term_b2559_5_rib1 | 5 RF1_mono + 5 RF3_mono.GDP + 5 Rrf_mono + rib_70_elo2_b2559_5_cplx ⇌ tl_term_b2559_5_rib_cplx | several | - | - | -
tl_term_b2559_5_rib2 | 5 GTP C10H12N5O14P3 + 10 H2O + tl_term_b2559_5_rib_cplx → 5 EF-G.GDP + 5 EF-Tu.GDP + 5 RF1_mono_inact + 5 RF3_mono.GDP_inact + 5 Rrf_mono_inact + 5 asp1_tRNA + 5 b2559 [aa] + b2559_mRNA_2 + 5 GDP C10H12N5O11P2 + 15 H+ + 15 Phosphate + 5 rib_70 | several | - | - | -
tl_term_b2559_5_rib_RF2_1 | 5 RF2_mono + 5 RF3_mono.GDP + 5 Rrf_mono + rib_70_elo2_b2559_5_cplx ⇌ tl_term_b2559_5_rib_cplx2 | several | - | - | -
tl_term_b2559_5_rib_RF2_2 | 5 GTP C10H12N5O14P3 + 10 H2O + tl_term_b2559_5_rib_cplx2 → 5 EF-G.GDP + 5 EF-Tu.GDP + 5 RF2_mono_inact + 5 RF3_mono.GDP_inact + 5 Rrf_mono_inact + 5 asp1_tRNA + 5 b2559 [aa] + b2559_mRNA_2 + 5 GDP C10H12N5O11P2 + 15 H+ + 15 Phosphate + 5 rib_70 | several | - | - | -
tl_term_b2560_12_rib1 | 12 RF2_mono + 12 RF3_mono.GDP + 12 Rrf_mono + rib_70_elo2_b2560_12_cplx ⇌ tl_term_b2560_12_rib_cplx | several | - | - | -
tl_term_b2560_12_rib2 | 12 GTP C10H12N5O14P3 + 24 H2O + tl_term_b2560_12_rib_cplx → 12 EF-G.GDP + 12 EF-Tu.GDP + 12 RF2_mono_inact + 12 RF3_mono.GDP_inact + 12 Rrf_mono_inact + 12 b2560 [aa] + b2560_mRNA_2 + 12 GDP C10H12N5O11P2 + 12 glu1_tRNA + 36 H+ + 36 Phosphate + 12 rib_70 | several | - | - | -
tl_term_b2560_1_rib1 | RF2_mono + RF3_mono.GDP + Rrf_mono + rib_70_elo2_b2560_1_cplx ⇌ tl_term_b2560_1_rib_cplx | several | - | - | -
tl_term_b2560_1_rib2 | GTP C10H12N5O14P3 + 2 H2O + tl_term_b2560_1_rib_cplx → EF-G.GDP + EF-Tu.GDP + RF2_mono_inact + RF3_mono.GDP_inact + Rrf_mono_inact + b2560 [aa] + b2560_mRNA_2 + GDP C10H12N5O11P2 + glu1_tRNA + 3 H+ + 3 Phosphate + rib_70 | several | - | - | -
tl_term_b2560_6_rib1 | 6 RF2_mono + 6 RF3_mono.GDP + 6 Rrf_mono + rib_70_elo2_b2560_6_cplx ⇌ tl_term_b2560_6_rib_cplx | several | - | - | -
tl_term_b2560_6_rib2 | 6 GTP C10H12N5O14P3 + 12 H2O + tl_term_b2560_6_rib_cplx → 6 EF-G.GDP + 6 EF-Tu.GDP + 6 RF2_mono_inact + 6 RF3_mono.GDP_inact + 6 Rrf_mono_inact + 6 b2560 [aa] + b2560_mRNA_2 + 6 GDP C10H12N5O11P2 + 6 glu1_tRNA + 18 H+ + 18 Phosphate + 6 rib_70 | several | - | - | -
tl_term_b2563_1_rib1 | RF1_mono + RF3_mono.GDP + Rrf_mono + rib_70_elo2_b2563_1_cplx ⇌ tl_term_b2563_1_rib_cplx | several | - | - | -
tl_term_b2563_1_rib2 | GTP C10H12N5O14P3 + 2 H2O + tl_term_b2563_1_rib_cplx → EF-G.GDP + EF-Tu.GDP + RF1_mono_inact + RF3_mono.GDP_inact + Rrf_mono_inact + b2563 [aa] + b2563_mRNA_2 + GDP C10H12N5O11P2 + 3 H+ + 3 Phosphate + rib_70 + serV_tRNA | several | - | - | -
tl_term_b2563_1_rib_RF2_1 | RF2_mono + RF3_mono.GDP + Rrf_mono + rib_70_elo2_b2563_1_cplx ⇌ tl_term_b2563_1_rib_cplx2 | several | - | - | -
tl_term_b2563_1_rib_RF2_2 | GTP C10H12N5O14P3 + 2 H2O + tl_term_b2563_1_rib_cplx2 → EF-G.GDP + EF-Tu.GDP + RF2_mono_inact + RF3_mono.GDP_inact + Rrf_mono_inact + b2563 [aa] + b2563_mRNA_2 + GDP C10H12N5O11P2 + 3 H+ + 3 Phosphate + rib_70 + serV_tRNA | several | - | - | -
tl_term_b2563_3_rib1 | 3 RF1_mono + 3 RF3_mono.GDP + 3 Rrf_mono + rib_70_elo2_b2563_3_cplx ⇌ tl_term_b2563_3_rib_cplx | several | - | - | -
tl_term_b2563_3_rib2 | 3 GTP C10H12N5O14P3 + 6 H2O + tl_term_b2563_3_rib_cplx → 3 EF-G.GDP + 3 EF-Tu.GDP + 3 RF1_mono_inact + 3 RF3_mono.GDP_inact + 3 Rrf_mono_inact + 3 b2563 [aa] + b2563_mRNA_2 + 3 GDP C10H12N5O11P2 + 9 H+ + 9 Phosphate + 3 rib_70 + 3 serV_tRNA | several | - | - | -
tl_term_b2563_3_rib_RF2_1 | 3 RF2_mono + 3 RF3_mono.GDP + 3 Rrf_mono + rib_70_elo2_b2563_3_cplx ⇌ tl_term_b2563_3_rib_cplx2 | several | - | - | -
tl_term_b2563_3_rib_RF2_2 | 3 GTP C10H12N5O14P3 + 6 H2O + tl_term_b2563_3_rib_cplx2 → 3 EF-G.GDP + 3 EF-Tu.GDP + 3 RF2_mono_inact + 3 RF3_mono.GDP_inact + 3 Rrf_mono_inact + 3 b2563 [aa] + b2563_mRNA_2 + 3 GDP C10H12N5O11P2 + 9 H+ + 9 Phosphate + 3 rib_70 + 3 serV_tRNA | several | - | - | -
tl_term_b2563_7_rib1 | 7 RF1_mono + 7 RF3_mono.GDP + 7 Rrf_mono + rib_70_elo2_b2563_7_cplx ⇌ tl_term_b2563_7_rib_cplx | several | - | - | -
tl_term_b2563_7_rib2 | 7 GTP C10H12N5O14P3 + 14 H2O + tl_term_b2563_7_rib_cplx → 7 EF-G.GDP + 7 EF-Tu.GDP + 7 RF1_mono_inact + 7 RF3_mono.GDP_inact + 7 Rrf_mono_inact + 7 b2563 [aa] + b2563_mRNA_2 + 7 GDP C10H12N5O11P2 + 21 H+ + 21 Phosphate + 7 rib_70 + 7 serV_tRNA | several | - | - | -
tl_term_b2563_7_rib_RF2_1 | 7 RF2_mono + 7 RF3_mono.GDP + 7 Rrf_mono + rib_70_elo2_b2563_7_cplx ⇌ tl_term_b2563_7_rib_cplx2 | several | - | - | -
tl_term_b2563_7_rib_RF2_2 | 7 GTP C10H12N5O14P3 + 14 H2O + tl_term_b2563_7_rib_cplx2 → 7 EF-G.GDP + 7 EF-Tu.GDP + 7 RF2_mono_inact + 7 RF3_mono.GDP_inact + 7 Rrf_mono_inact + 7 b2563 [aa] + b2563_mRNA_2 + 7 GDP C10H12N5O11P2 + 21 H+ + 21 Phosphate + 7 rib_70 + 7 serV_tRNA | several | - | - | -
tl_term_b2564_14_rib1 | 14 RF1_mono + 14 RF3_mono.GDP + 14 Rrf_mono + rib_70_elo2_b2564_14_cplx ⇌ tl_term_b2564_14_rib_cplx | several | - | - | -
tl_term_b2564_14_rib2 | 14 GTP C10H12N5O14P3 + 28 H2O + tl_term_b2564_14_rib_cplx → 14 EF-G.GDP + 14 EF-Tu.GDP + 14 RF1_mono_inact + 14 RF3_mono.GDP_inact + 14 Rrf_mono_inact + 14 b2564 [aa] + b2564_mRNA_2 + 14 GDP C10H12N5O11P2 + 14 gly1_tRNA + 42 H+ + 42 Phosphate + 14 rib_70 | several | - | - | -
tl_term_b2564_14_rib_RF2_1 | 14 RF2_mono + 14 RF3_mono.GDP + 14 Rrf_mono + rib_70_elo2_b2564_14_cplx ⇌ tl_term_b2564_14_rib_cplx2 | several | - | - | -
tl_term_b2564_14_rib_RF2_2 | 14 GTP C10H12N5O14P3 + 28 H2O + tl_term_b2564_14_rib_cplx2 → 14 EF-G.GDP + 14 EF-Tu.GDP + 14 RF2_mono_inact + 14 RF3_mono.GDP_inact + 14 Rrf_mono_inact + 14 b2564 [aa] + b2564_mRNA_2 + 14 GDP C10H12N5O11P2 + 14 gly1_tRNA + 42 H+ + 42 Phosphate + 14 rib_70 | several | - | - | -
tl_term_b2564_1_rib1 | RF1_mono + RF3_mono.GDP + Rrf_mono + rib_70_elo2_b2564_1_cplx ⇌ tl_term_b2564_1_rib_cplx | several | - | - | -
tl_term_b2564_1_rib2 | GTP C10H12N5O14P3 + 2 H2O + tl_term_b2564_1_rib_cplx → EF-G.GDP + EF-Tu.GDP + RF1_mono_inact + RF3_mono.GDP_inact + Rrf_mono_inact + b2564 [aa] + b2564_mRNA_2 + GDP C10H12N5O11P2 + gly1_tRNA + 3 H+ + 3 Phosphate + rib_70 | several | - | - | -
tl_term_b2564_1_rib_RF2_1 | RF2_mono + RF3_mono.GDP + Rrf_mono + rib_70_elo2_b2564_1_cplx ⇌ tl_term_b2564_1_rib_cplx2 | several | - | - | -
tl_term_b2564_1_rib_RF2_2 | GTP C10H12N5O14P3 + 2 H2O + tl_term_b2564_1_rib_cplx2 → EF-G.GDP + EF-Tu.GDP + RF2_mono_inact + RF3_mono.GDP_inact + Rrf_mono_inact + b2564 [aa] + b2564_mRNA_2 + GDP C10H12N5O11P2 + gly1_tRNA + 3 H+ + 3 Phosphate + rib_70 | several | - | - | -
tl_term_b2564_7_rib1 | 7 RF1_mono + 7 RF3_mono.GDP + 7 Rrf_mono + rib_70_elo2_b2564_7_cplx ⇌ tl_term_b2564_7_rib_cplx | several | - | - | -
tl_term_b2564_7_rib2 | 7 GTP C10H12N5O14P3 + 14 H2O + tl_term_b2564_7_rib_cplx → 7 EF-G.GDP + 7 EF-Tu.GDP + 7 RF1_mono_inact + 7 RF3_mono.GDP_inact + 7 Rrf_mono_inact + 7 b2564 [aa] + b2564_mRNA_2 + 7 GDP C10H12N5O11P2 + 7 gly1_tRNA + 21 H+ + 21 Phosphate + 7 rib_70 | several | - | - | -
tl_term_b2564_7_rib_RF2_1 | 7 RF2_mono + 7 RF3_mono.GDP + 7 Rrf_mono + rib_70_elo2_b2564_7_cplx ⇌ tl_term_b2564_7_rib_cplx2 | several | - | - | -
tl_term_b2564_7_rib_RF2_2 | 7 GTP C10H12N5O14P3 + 14 H2O + tl_term_b2564_7_rib_cplx2 → 7 EF-G.GDP + 7 EF-Tu.GDP + 7 RF2_mono_inact + 7 RF3_mono.GDP_inact + 7 Rrf_mono_inact + 7 b2564 [aa] + b2564_mRNA_2 + 7 GDP C10H12N5O11P2 + 7 gly1_tRNA + 21 H+ + 21 Phosphate + 7 rib_70 | several | - | - | -
tl_term_b2565_14_rib1 | 14 RF1_mono + 14 RF3_mono.GDP + 14 Rrf_mono + rib_70_elo2_b2565_14_cplx ⇌ tl_term_b2565_14_rib_cplx | several | - | - | -
tl_term_b2565_14_rib2 | 14 GTP C10H12N5O14P3 + 28 H2O + tl_term_b2565_14_rib_cplx → 14 EF-G.GDP + 14 EF-Tu.GDP + 14 RF1_mono_inact + 14 RF3_mono.GDP_inact + 14 Rrf_mono_inact + 14 b2565 [aa] + b2565_mRNA_2 + 14 GDP C10H12N5O11P2 + 14 glu1_tRNA + 42 H+ + 42 Phosphate + 14 rib_70 | several | - | - | -
tl_term_b2565_1_rib1 | RF1_mono + RF3_mono.GDP + Rrf_mono + rib_70_elo2_b2565_1_cplx ⇌ tl_term_b2565_1_rib_cplx | several | - | - | -
tl_term_b2565_1_rib2 | GTP C10H12N5O14P3 + 2 H2O + tl_term_b2565_1_rib_cplx → EF-G.GDP + EF-Tu.GDP + RF1_mono_inact + RF3_mono.GDP_inact + Rrf_mono_inact + b2565 [aa] + b2565_mRNA_2 + GDP C10H12N5O11P2 + glu1_tRNA + 3 H+ + 3 Phosphate + rib_70 | several | - | - | -
tl_term_b2565_7_rib1 | 7 RF1_mono + 7 RF3_mono.GDP + 7 Rrf_mono + rib_70_elo2_b2565_7_cplx ⇌ tl_term_b2565_7_rib_cplx | several | - | - | -
tl_term_b2565_7_rib2 | 7 GTP C10H12N5O14P3 + 14 H2O + tl_term_b2565_7_rib_cplx → 7 EF-G.GDP + 7 EF-Tu.GDP + 7 RF1_mono_inact + 7 RF3_mono.GDP_inact + 7 Rrf_mono_inact + 7 b2565 [aa] + b2565_mRNA_2 + 7 GDP C10H12N5O11P2 + 7 glu1_tRNA + 21 H+ + 21 Phosphate + 7 rib_70 | several | - | - | -
tl_term_b2566_17_rib1 | 17 RF1_mono + 17 RF3_mono.GDP + 17 Rrf_mono + rib_70_elo2_b2566_17_cplx ⇌ tl_term_b2566_17_rib_cplx | several | - | - | -
tl_term_b2566_17_rib2 | 17 GTP C10H12N5O14P3 + 34 H2O + tl_term_b2566_17_rib_cplx → 17 EF-G.GDP + 17 EF-Tu.GDP + 17 RF1_mono_inact + 17 RF3_mono.GDP_inact + 17 Rrf_mono_inact + 17 b2566 [aa] + b2566_mRNA_2 + 17 GDP C10H12N5O11P2 + 51 H+ + 17 leuU_tRNA + 51 Phosphate + 17 rib_70 | several | - | - | -
tl_term_b2566_17_rib_RF2_1 | 17 RF2_mono + 17 RF3_mono.GDP + 17 Rrf_mono + rib_70_elo2_b2566_17_cplx ⇌ tl_term_b2566_17_rib_cplx2 | several | - | - | -
tl_term_b2566_17_rib_RF2_2 | 17 GTP C10H12N5O14P3 + 34 H2O + tl_term_b2566_17_rib_cplx2 → 17 EF-G.GDP + 17 EF-Tu.GDP + 17 RF2_mono_inact + 17 RF3_mono.GDP_inact + 17 Rrf_mono_inact + 17 b2566 [aa] + b2566_mRNA_2 + 17 GDP C10H12N5O11P2 + 51 H+ + 17 leuU_tRNA + 51 Phosphate + 17 rib_70 | several | - | - | -
tl_term_b2566_1_rib1 | RF1_mono + RF3_mono.GDP + Rrf_mono + rib_70_elo2_b2566_1_cplx ⇌ tl_term_b2566_1_rib_cplx | several | - | - | -
tl_term_b2566_1_rib2 | GTP C10H12N5O14P3 + 2 H2O + tl_term_b2566_1_rib_cplx → EF-G.GDP + EF-Tu.GDP + RF1_mono_inact + RF3_mono.GDP_inact + Rrf_mono_inact + b2566 [aa] + b2566_mRNA_2 + GDP C10H12N5O11P2 + 3 H+ + leuU_tRNA + 3 Phosphate + rib_70 | several | - | - | -
tl_term_b2566_1_rib_RF2_1 | RF2_mono + RF3_mono.GDP + Rrf_mono + rib_70_elo2_b2566_1_cplx ⇌ tl_term_b2566_1_rib_cplx2 | several | - | - | -
tl_term_b2566_1_rib_RF2_2 | GTP C10H12N5O14P3 + 2 H2O + tl_term_b2566_1_rib_cplx2 → EF-G.GDP + EF-Tu.GDP + RF2_mono_inact + RF3_mono.GDP_inact + Rrf_mono_inact + b2566 [aa] + b2566_mRNA_2 + GDP C10H12N5O11P2 + 3 H+ + leuU_tRNA + 3 Phosphate + rib_70 | several | - | - | -
tl_term_b2566_8_rib1 | 8 RF1_mono + 8 RF3_mono.GDP + 8 Rrf_mono + rib_70_elo2_b2566_8_cplx ⇌ tl_term_b2566_8_rib_cplx | several | - | - | -
tl_term_b2566_8_rib2 | 8 GTP C10H12N5O14P3 + 16 H2O + tl_term_b2566_8_rib_cplx → 8 EF-G.GDP + 8 EF-Tu.GDP + 8 RF1_mono_inact + 8 RF3_mono.GDP_inact + 8 Rrf_mono_inact + 8 b2566 [aa] + b2566_mRNA_2 + 8 GDP C10H12N5O11P2 + 24 H+ + 8 leuU_tRNA + 24 Phosphate + 8 rib_70 | several | - | - | -
tl_term_b2566_8_rib_RF2_1 | 8 RF2_mono + 8 RF3_mono.GDP + 8 Rrf_mono + rib_70_elo2_b2566_8_cplx ⇌ tl_term_b2566_8_rib_cplx2 | several | - | - | -
tl_term_b2566_8_rib_RF2_2 | 8 GTP C10H12N5O14P3 + 16 H2O + tl_term_b2566_8_rib_cplx2 → 8 EF-G.GDP + 8 EF-Tu.GDP + 8 RF2_mono_inact + 8 RF3_mono.GDP_inact + 8 Rrf_mono_inact + 8 b2566 [aa] + b2566_mRNA_2 + 8 GDP C10H12N5O11P2 + 24 H+ + 8 leuU_tRNA + 24 Phosphate + 8 rib_70 | several | - | - | -
tl_term_b2567_13_rib1 | 13 RF1_mono + 13 RF3_mono.GDP + 13 Rrf_mono + rib_70_elo2_b2567_13_cplx ⇌ tl_term_b2567_13_rib_cplx | several | - | - | -
tl_term_b2567_13_rib2 | 13 GTP C10H12N5O14P3 + 26 H2O + tl_term_b2567_13_rib_cplx → 13 EF-G.GDP + 13 EF-Tu.GDP + 13 RF1_mono_inact + 13 RF3_mono.GDP_inact + 13 Rrf_mono_inact + 13 b2567 [aa] + b2567_mRNA_2 + 13 GDP C10H12N5O11P2 + 13 glu1_tRNA + 39 H+ + 39 Phosphate + 13 rib_70 | several | - | - | -
tl_term_b2567_1_rib1 | RF1_mono + RF3_mono.GDP + Rrf_mono + rib_70_elo2_b2567_1_cplx ⇌ tl_term_b2567_1_rib_cplx | several | - | - | -
tl_term_b2567_1_rib2 | GTP C10H12N5O14P3 + 2 H2O + tl_term_b2567_1_rib_cplx → EF-G.GDP + EF-Tu.GDP + RF1_mono_inact + RF3_mono.GDP_inact + Rrf_mono_inact + b2567 [aa] + b2567_mRNA_2 + GDP C10H12N5O11P2 + glu1_tRNA + 3 H+ + 3 Phosphate + rib_70 | several | - | - | -
tl_term_b2567_6_rib1 | 6 RF1_mono + 6 RF3_mono.GDP + 6 Rrf_mono + rib_70_elo2_b2567_6_cplx ⇌ tl_term_b2567_6_rib_cplx | several | - | - | -
tl_term_b2567_6_rib2 | 6 GTP C10H12N5O14P3 + 12 H2O + tl_term_b2567_6_rib_cplx → 6 EF-G.GDP + 6 EF-Tu.GDP + 6 RF1_mono_inact + 6 RF3_mono.GDP_inact + 6 Rrf_mono_inact + 6 b2567 [aa] + b2567_mRNA_2 + 6 GDP C10H12N5O11P2 + 6 glu1_tRNA + 18 H+ + 18 Phosphate + 6 rib_70 | several | - | - | -
tl_term_b2570_1_rib1 | RF1_mono + RF3_mono.GDP + Rrf_mono + rib_70_elo2_b2570_1_cplx ⇌ tl_term_b2570_1_rib_cplx | several | - | - | -
tl_term_b2570_1_rib2 | GTP C10H12N5O14P3 + 2 H2O + tl_term_b2570_1_rib_cplx → EF-G.GDP + EF-Tu.GDP + RF1_mono_inact + RF3_mono.GDP_inact + Rrf_mono_inact + b2570 [aa] + b2570_mRNA_2 + GDP C10H12N5O11P2 + gln1_tRNA + 3 H+ + 3 Phosphate + rib_70 | several | - | - | -
tl_term_b2570_4_rib1 | 4 RF1_mono + 4 RF3_mono.GDP + 4 Rrf_mono + rib_70_elo2_b2570_4_cplx ⇌ tl_term_b2570_4_rib_cplx | several | - | - | -
tl_term_b2570_4_rib2 | 4 GTP C10H12N5O14P3 + 8 H2O + tl_term_b2570_4_rib_cplx → 4 EF-G.GDP + 4 EF-Tu.GDP + 4 RF1_mono_inact + 4 RF3_mono.GDP_inact + 4 Rrf_mono_inact + 4 b2570 [aa] + b2570_mRNA_2 + 4 GDP C10H12N5O11P2 + 4 gln1_tRNA + 12 H+ + 12 Phosphate + 4 rib_70 | several | - | - | -
tl_term_b2570_9_rib1 | 9 RF1_mono + 9 RF3_mono.GDP + 9 Rrf_mono + rib_70_elo2_b2570_9_cplx ⇌ tl_term_b2570_9_rib_cplx | several | - | - | -
tl_term_b2570_9_rib2 | 9 GTP C10H12N5O14P3 + 18 H2O + tl_term_b2570_9_rib_cplx → 9 EF-G.GDP + 9 EF-Tu.GDP + 9 RF1_mono_inact + 9 RF3_mono.GDP_inact + 9 Rrf_mono_inact + 9 b2570 [aa] + b2570_mRNA_2 + 9 GDP C10H12N5O11P2 + 9 gln1_tRNA + 27 H+ + 27 Phosphate + 9 rib_70 | several | - | - | -
tl_term_b2571_18_rib1 | 18 RF1_mono + 18 RF3_mono.GDP + 18 Rrf_mono + rib_70_elo2_b2571_18_cplx ⇌ tl_term_b2571_18_rib_cplx | several | - | - | -
tl_term_b2571_18_rib2 | 18 GTP C10H12N5O14P3 + 36 H2O + tl_term_b2571_18_rib_cplx → 18 EF-G.GDP + 18 EF-Tu.GDP + 18 RF1_mono_inact + 18 RF3_mono.GDP_inact + 18 Rrf_mono_inact + 18 b2571 [aa] + b2571_mRNA_2 + 18 GDP C10H12N5O11P2 + 18 gln2_tRNA + 54 H+ + 54 Phosphate + 18 rib_70 | several | - | - | -
tl_term_b2571_1_rib1 | RF1_mono + RF3_mono.GDP + Rrf_mono + rib_70_elo2_b2571_1_cplx ⇌ tl_term_b2571_1_rib_cplx | several | - | - | -
tl_term_b2571_1_rib2 | GTP C10H12N5O14P3 + 2 H2O + tl_term_b2571_1_rib_cplx → EF-G.GDP + EF-Tu.GDP + RF1_mono_inact + RF3_mono.GDP_inact + Rrf_mono_inact + b2571 [aa] + b2571_mRNA_2 + GDP C10H12N5O11P2 + gln2_tRNA + 3 H+ + 3 Phosphate + rib_70 | several | - | - | -
tl_term_b2571_9_rib1 | 9 RF1_mono + 9 RF3_mono.GDP + 9 Rrf_mono + rib_70_elo2_b2571_9_cplx ⇌ tl_term_b2571_9_rib_cplx | several | - | - | -
tl_term_b2571_9_rib2 | 9 GTP C10H12N5O14P3 + 18 H2O + tl_term_b2571_9_rib_cplx → 9 EF-G.GDP + 9 EF-Tu.GDP + 9 RF1_mono_inact + 9 RF3_mono.GDP_inact + 9 Rrf_mono_inact + 9 b2571 [aa] + b2571_mRNA_2 + 9 GDP C10H12N5O11P2 + 9 gln2_tRNA + 27 H+ + 27 Phosphate + 9 rib_70 | several | - | - | -
tl_term_b2572_12_rib1 | 12 RF1_mono + 12 RF3_mono.GDP + 12 Rrf_mono + rib_70_elo2_b2572_12_cplx ⇌ tl_term_b2572_12_rib_cplx | several | - | - | -
tl_term_b2572_12_rib2 | 12 GTP C10H12N5O14P3 + 24 H2O + tl_term_b2572_12_rib_cplx → 12 EF-G.GDP + 12 EF-Tu.GDP + 12 RF1_mono_inact + 12 RF3_mono.GDP_inact + 12 Rrf_mono_inact + 12 b2572 [aa] + b2572_mRNA_2 + 12 GDP C10H12N5O11P2 + 12 gln1_tRNA + 36 H+ + 36 Phosphate + 12 rib_70 | several | - | - | -
tl_term_b2572_12_rib_RF2_1 | 12 RF2_mono + 12 RF3_mono.GDP + 12 Rrf_mono + rib_70_elo2_b2572_12_cplx ⇌ tl_term_b2572_12_rib_cplx2 | several | - | - | -
tl_term_b2572_12_rib_RF2_2 | 12 GTP C10H12N5O14P3 + 24 H2O + tl_term_b2572_12_rib_cplx2 → 12 EF-G.GDP + 12 EF-Tu.GDP + 12 RF2_mono_inact + 12 RF3_mono.GDP_inact + 12 Rrf_mono_inact + 12 b2572 [aa] + b2572_mRNA_2 + 12 GDP C10H12N5O11P2 + 12 gln1_tRNA + 36 H+ + 36 Phosphate + 12 rib_70 | several | - | - | -
tl_term_b2572_1_rib1 | RF1_mono + RF3_mono.GDP + Rrf_mono + rib_70_elo2_b2572_1_cplx ⇌ tl_term_b2572_1_rib_cplx | several | - | - | -
tl_term_b2572_1_rib2 | GTP C10H12N5O14P3 + 2 H2O + tl_term_b2572_1_rib_cplx → EF-G.GDP + EF-Tu.GDP + RF1_mono_inact + RF3_mono.GDP_inact + Rrf_mono_inact + b2572 [aa] + b2572_mRNA_2 + GDP C10H12N5O11P2 + gln1_tRNA + 3 H+ + 3 Phosphate + rib_70 | several | - | - | -
tl_term_b2572_1_rib_RF2_1 | RF2_mono + RF3_mono.GDP + Rrf_mono + rib_70_elo2_b2572_1_cplx ⇌ tl_term_b2572_1_rib_cplx2 | several | - | - | -
tl_term_b2572_1_rib_RF2_2 | GTP C10H12N5O14P3 + 2 H2O + tl_term_b2572_1_rib_cplx2 → EF-G.GDP + EF-Tu.GDP + RF2_mono_inact + RF3_mono.GDP_inact + Rrf_mono_inact + b2572 [aa] + b2572_mRNA_2 + GDP C10H12N5O11P2 + gln1_tRNA + 3 H+ + 3 Phosphate + rib_70 | several | - | - | -
tl_term_b2572_6_rib1 | 6 RF1_mono + 6 RF3_mono.GDP + 6 Rrf_mono + rib_70_elo2_b2572_6_cplx ⇌ tl_term_b2572_6_rib_cplx | several | - | - | -
tl_term_b2572_6_rib2 | 6 GTP C10H12N5O14P3 + 12 H2O + tl_term_b2572_6_rib_cplx → 6 EF-G.GDP + 6 EF-Tu.GDP + 6 RF1_mono_inact + 6 RF3_mono.GDP_inact + 6 Rrf_mono_inact + 6 b2572 [aa] + b2572_mRNA_2 + 6 GDP C10H12N5O11P2 + 6 gln1_tRNA + 18 H+ + 18 Phosphate + 6 rib_70 | several | - | - | -
tl_term_b2572_6_rib_RF2_1 | 6 RF2_mono + 6 RF3_mono.GDP + 6 Rrf_mono + rib_70_elo2_b2572_6_cplx ⇌ tl_term_b2572_6_rib_cplx2 | several | - | - | -
tl_term_b2572_6_rib_RF2_2 | 6 GTP C10H12N5O14P3 + 12 H2O + tl_term_b2572_6_rib_cplx2 → 6 EF-G.GDP + 6 EF-Tu.GDP + 6 RF2_mono_inact + 6 RF3_mono.GDP_inact + 6 Rrf_mono_inact + 6 b2572 [aa] + b2572_mRNA_2 + 6 GDP C10H12N5O11P2 + 6 gln1_tRNA + 18 H+ + 18 Phosphate + 6 rib_70 | several | - | - | -
tl_term_b2573_11_rib1 | 11 RF1_mono + 11 RF3_mono.GDP + 11 Rrf_mono + rib_70_elo2_b2573_11_cplx ⇌ tl_term_b2573_11_rib_cplx | several | - | - | -
tl_term_b2573_11_rib2 | 11 GTP C10H12N5O14P3 + 22 H2O + tl_term_b2573_11_rib_cplx → 11 EF-G.GDP + 11 EF-Tu.GDP + 11 RF1_mono_inact + 11 RF3_mono.GDP_inact + 11 Rrf_mono_inact + 11 arg1_tRNA + 11 b2573 [aa] + b2573_mRNA_2 + 11 GDP C10H12N5O11P2 + 33 H+ + 33 Phosphate + 11 rib_70 | several | - | - | -
tl_term_b2573_1_rib1 | RF1_mono + RF3_mono.GDP + Rrf_mono + rib_70_elo2_b2573_1_cplx ⇌ tl_term_b2573_1_rib_cplx | several | - | - | -
tl_term_b2573_1_rib2 | GTP C10H12N5O14P3 + 2 H2O + tl_term_b2573_1_rib_cplx → EF-G.GDP + EF-Tu.GDP + RF1_mono_inact + RF3_mono.GDP_inact + Rrf_mono_inact + arg1_tRNA + b2573 [aa] + b2573_mRNA_2 + GDP C10H12N5O11P2 + 3 H+ + 3 Phosphate + rib_70 | several | - | - | -
tl_term_b2573_5_rib1 | 5 RF1_mono + 5 RF3_mono.GDP + 5 Rrf_mono + rib_70_elo2_b2573_5_cplx ⇌ tl_term_b2573_5_rib_cplx | several | - | - | -
tl_term_b2573_5_rib2 | 5 GTP C10H12N5O14P3 + 10 H2O + tl_term_b2573_5_rib_cplx → 5 EF-G.GDP + 5 EF-Tu.GDP + 5 RF1_mono_inact + 5 RF3_mono.GDP_inact + 5 Rrf_mono_inact + 5 arg1_tRNA + 5 b2573 [aa] + b2573_mRNA_2 + 5 GDP C10H12N5O11P2 + 15 H+ + 15 Phosphate + 5 rib_70 | several | - | - | -
tl_term_b2587_12_rib1 | 12 RF2_mono + 12 RF3_mono.GDP + 12 Rrf_mono + rib_70_elo2_b2587_12_cplx ⇌ tl_term_b2587_12_rib_cplx | several | - | - | -
tl_term_b2587_12_rib2 | 12 GTP C10H12N5O14P3 + 24 H2O + tl_term_b2587_12_rib_cplx → 12 EF-G.GDP + 12 EF-Tu.GDP + 12 RF2_mono_inact + 12 RF3_mono.GDP_inact + 12 Rrf_mono_inact + 12 b2587 [aa] + b2587_mRNA_2 + 12 GDP C10H12N5O11P2 + 36 H+ + 12 leuU_tRNA + 36 Phosphate + 12 rib_70 | several | - | - | -
b2587_CONV2 | b2587_mRNA_2 → b2587_mRNA_1 | several | - | - | -
tl_term_b2587_1_rib1 | RF2_mono + RF3_mono.GDP + Rrf_mono + rib_70_elo2_b2587_1_cplx ⇌ tl_term_b2587_1_rib_cplx | several | - | - | -
tl_term_b2587_1_rib2 | GTP C10H12N5O14P3 + 2 H2O + tl_term_b2587_1_rib_cplx → EF-G.GDP + EF-Tu.GDP + RF2_mono_inact + RF3_mono.GDP_inact + Rrf_mono_inact + b2587 [aa] + b2587_mRNA_2 + GDP C10H12N5O11P2 + 3 H+ + leuU_tRNA + 3 Phosphate + rib_70 | several | - | - | -
tl_term_b2587_25_rib1 | 25 RF2_mono + 25 RF3_mono.GDP + 25 Rrf_mono + rib_70_elo2_b2587_25_cplx ⇌ tl_term_b2587_25_rib_cplx | several | - | - | -
tl_term_b2587_25_rib2 | 25 GTP C10H12N5O14P3 + 50 H2O + tl_term_b2587_25_rib_cplx → 25 EF-G.GDP + 25 EF-Tu.GDP + 25 RF2_mono_inact + 25 RF3_mono.GDP_inact + 25 Rrf_mono_inact + 25 b2587 [aa] + b2587_mRNA_2 + 25 GDP C10H12N5O11P2 + 75 H+ + 25 leuU_tRNA + 75 Phosphate + 25 rib_70 | several | - | - | -
tl_term_b2593_14_rib1 | 14 RF1_mono + 14 RF3_mono.GDP + 14 Rrf_mono + rib_70_elo2_b2593_14_cplx ⇌ tl_term_b2593_14_rib_cplx | several | - | - | -
tl_term_b2593_14_rib2 | 14 GTP C10H12N5O14P3 + 28 H2O + tl_term_b2593_14_rib_cplx → 14 EF-G.GDP + 14 EF-Tu.GDP + 14 RF1_mono_inact + 14 RF3_mono.GDP_inact + 14 Rrf_mono_inact + 14 b2593 [aa] + b2593_mRNA_2 + 14 GDP C10H12N5O11P2 + 42 H+ + 14 ile2_tRNA + 42 Phosphate + 14 rib_70 | several | - | - | -
tl_term_b2593_14_rib_RF2_1 | 14 RF2_mono + 14 RF3_mono.GDP + 14 Rrf_mono + rib_70_elo2_b2593_14_cplx ⇌ tl_term_b2593_14_rib_cplx2 | several | - | - | -
tl_term_b2593_14_rib_RF2_2 | 14 GTP C10H12N5O14P3 + 28 H2O + tl_term_b2593_14_rib_cplx2 → 14 EF-G.GDP + 14 EF-Tu.GDP + 14 RF2_mono_inact + 14 RF3_mono.GDP_inact + 14 Rrf_mono_inact + 14 b2593 [aa] + b2593_mRNA_2 + 14 GDP C10H12N5O11P2 + 42 H+ + 14 ile2_tRNA + 42 Phosphate + 14 rib_70 | several | - | - | -